Exchange and demand reactions in an organism or community that the file does not name
Subsystem of GEM_ADVE_OB3b_pMMO_RA (junwony/OB3b_GEM), a genome-scale metabolic model of an organism or community that the file does not name. It holds 25 reactions.

Boundary reactions, extracellular space, both ways: K+; Sulfate; Methane; Mn2+; Mg; Ca2+; Cu2+; Co2+; Zn2+; Nitrate; Cl-; Phosphate; H+; 7,8-Dihydromethanopterin; fe3; O2.
Boundary reactions, extracellular space, leaves the system: Na+; CO2; PPi; H2O; Putrescine; CO; 4-Hydroxy-benzylalcohol.
Boundary reactions, cytosol, leaves the system: S-Adenosyl-4-methylthio-2-oxobutanoate; Biomass.